iGC535_HCO3High (abzuniga22/gem3): Reactions with no subsystem
Organism: Nitrosomonas europaea
23 reactions and 25 genes.

1. 4-Hydroxy-L-threonine synthase (4HTHRS), EC 4.2.3, 4.2.3.1
   H2O + O-Phospho-4-hydroxy-L-threonine -> 4-Hydroxy-L-threonine + Phosphate  (cytosol)
   Genes: ALW85_RS12355

2. R R  butanediol dehydrogenase (BTDD_RR), EC 1.1.1.4
   R R 2 3 Butanediol + Nicotinamide adenine dinucleotide <-> R Acetoin + H+ + Nicotinamide adenine dinucleotide - reduced  (cytosol)
   Genes: ALW85_RS08600

3. Cytidylate kinase (CMP) (CYTK1), EC 2.7.4.14, 2.7.4.25
   ATP + CMP <-> ADP + CDP  (cytosol)
   Genes: ALW85_RS10210

4. Cytidylate kinase (dCMP) (CYTK2), EC 2.7.4.13, 2.7.4.14, 2.7.4.25
   ATP + DCMP <-> ADP + DCDP  (cytosol)
   Genes: ALW85_RS07450

5. Fatty acid  CoA ligase  tetradecanoate (FACOAL140)
   ATP + Coenzyme A + Tetradecanoate (n-C14:0) <-> AMP + Diphosphate + Tetradecanoyl-CoA (n-C14:0CoA)  (cytosol)
   Genes: (ALW85_RS05840) or (ALW85_RS12250) or (ALW85_RS11680) or (ALW85_RS08090)

6. Sedoheptulose 1,7-bisphosphate D-glyceraldehyde-3-phosphate-lyase (FBA3), EC 4.1.2, 4.1.2.13
   Sedoheptulose 1,7-bisphosphate <-> Dihydroxyacetone phosphate + D-Erythrose 4-phosphate  (cytosol)
   Genes: ALW85_RS01710

7. Glycine hydroxymethyltransferase, reversible (GHMT2r), EC 2.1.2.1
   L-Serine + 5,6,7,8-Tetrahydrofolate <-> Glycine + H2O + 5,10-Methylenetetrahydrofolate  (cytosol)
   Genes: ALW85_RS07500

8. Thymidylate synthase (TMDS), EC 2.1.1.45
   DUMP + 5,10-Methylenetetrahydrofolate -> 7,8-Dihydrofolate + DTMP  (cytosol)
   Genes: ALW85_RS02995

9. DTMP kinase (DTMPK), EC 2.7.4.12, 2.7.4.13, 2.7.4.9
   ATP + DTMP <-> ADP + DTDP  (cytosol)
   Genes: ALW85_RS11385

10. GTP cyclohydrolase II (GTPCII)
   GTP + 3 H2O -> 2 5 Diamino 6 hydroxy 4 5 phosphoribosylamino pyrimidine + Formate + 2 H+ + Diphosphate  (cytosol)
   Genes: ALW85_RS13330

11. D-lactate dehydrogenase (LDH_D), EC 1.1.1.28
   D-Lactate + Nicotinamide adenine dinucleotide <-> H+ + Nicotinamide adenine dinucleotide - reduced + Pyruvate  (cytosol)
   Genes: (ALW85_RS04705) or (ALW85_RS05260)

12. Inorganic diphosphatase (PPA), EC 3.6.1.1
   H2O + Diphosphate -> H+ + 2 Phosphate  (cytosol)
   Genes: ALW85_RS10070

13. Phosphate acetyltransferase (PTA2), EC 2.3.1.222, 2.3.1.8
   Phosphate + Propanoyl-CoA -> Coenzyme A + Propanoyl phosphate  (cytosol)
   Genes: ALW85_RS01575

14. Propionate kinase (PPAKr), EC 2.7.2.15
   ADP + Propanoyl phosphate <-> ATP + Propionate (n-C3:0)  (cytosol)
   Genes: ALW85_RS11140

15. Ribonucleoside-diphosphate reductase (UDP) (RNDR4), EC 1.17.4.1
   Reduced thioredoxin + UDP -> DUDP + H2O + Oxidized thioredoxin  (cytosol)
   Genes: (ALW85_RS12620) and (ALW85_RS12625)

16. Ribonucleoside triphosphate reductase  ATP (RNTR1), EC 1.17.4.2
   ATP + Reduced thioredoxin -> DATP + H2O + Oxidized thioredoxin  (cytosol)
   Genes: ALW85_RS05390

17. Guanylate kinase  GMPdATP (GK2), EC 2.7.4.8
   DATP + GMP <-> DADP + GDP  (cytosol)
   Genes: ALW85_RS11780

18. Ribonucleoside triphosphate reductase  GTP (RNTR2), EC 1.17.4.2
   GTP + Reduced thioredoxin -> DGTP + H2O + Oxidized thioredoxin  (cytosol)
   Genes: ALW85_RS05390

19. Ribonucleoside triphosphate reductase  CTP (RNTR3), EC 1.17.4.2
   CTP + Reduced thioredoxin -> DCTP + H2O + Oxidized thioredoxin  (cytosol)
   Genes: ALW85_RS05390

20. NAD synthase (nh3) (NADS1), EC 6.3.1.5, 6.3.5.1
   ATP + Deamino-NAD+ + Ammonium -> AMP + H+ + Nicotinamide adenine dinucleotide + Diphosphate  (cytosol)
   Genes: ALW85_RS09870
   Note: Reaction included by getModelFromHomology

21. Urea transport via diffusion (extracellular to periplasm) (UREAtex)
   Urea [exit] <-> Urea [periplasm]
   Genes: ALW85_RS05510
   Note: Reaction included by getModelFromHomology

22. Urea transport via facilitate diffusion (periplasm) (UREAtpp)
   Urea [periplasm] <-> Urea [cytosol]
   Genes: ALW85_RS05510
   Note: Reaction included by getModelFromHomology

23. Adenosylmethionine-8-amino-7-oxononanoate transaminase (AMAOTr), EC 2.6.1.62
   S-Adenosyl-L-methionine + 8-Amino-7-oxononanoate <-> 7,8-Diaminononanoate + S-Adenosyl-4-methylthio-2-oxobutanoate  (cytosol)
   Genes: ALW85_RS00145

Genes: ALW85_RS12355, ALW85_RS08600, ALW85_RS10210, ALW85_RS07450, ALW85_RS11385, ALW85_RS05840, ALW85_RS12250, ALW85_RS11680, ALW85_RS08090, ALW85_RS01710, ALW85_RS07500, ALW85_RS11780, ALW85_RS13330, ALW85_RS04705, ALW85_RS05260, ALW85_RS10070, ALW85_RS11140, ALW85_RS01575, ALW85_RS12620, ALW85_RS12625, ALW85_RS05390, ALW85_RS02995, ALW85_RS09870, ALW85_RS05510, ALW85_RS00145